Lactobacillus paraplantarum DSM 10667 (Tjmoutinho/Lactobacillus): Vitamin B6 metabolism
Organism: Lactiplantibacillus paraplantarum DSM 10667
7 reactions and 4 genes.
The model file names no subsystems; reactions are grouped by the subsystem or pathway that their identifiers have in BiGG, VMH, KEGG or MetaCyc, so a group may be only a fragment of its pathway.

1. D-erythrose 4-phosphate:NAD+ oxidoreductase (rxn01331_c), EC 1.2.1.72
   H2O + NAD + D-Erythrose4-phosphate => NADH + 2 H+ + 4-Phosphoerythronate  (cytosol)
   Genes: 1423789_._3_._peg_._783

2. ATP:pyridoxal 5'-phosphotransferase (rxn00124_c), EC 2.7.1.35
   ATP + Pyridoxal <=> ADP + Pyridoxal phosphate + H+  (cytosol)
   Genes: 1423789_._3_._peg_._2773

3. O-Phospho-4-hydroxy-L-threonine phospho-lyase (adding water) (rxn03446_c), EC 4.2.3.1
   H2O + 4-(Phosphonooxy)-threonine => Phosphate + 4-Hydroxy-L-threonine  (cytosol)
   Genes: 1423789_._3_._peg_._1208

4. ATP:pyridoxine 5'-phosphotransferase (rxn01396_c), EC 2.7.1.-, 2.7.1.35
   ATP + Pyridoxol <=> ADP + H+ + Pyridoxine phosphate  (cytosol)
   Genes: 1423789_._3_._peg_._2773

5. ATP:pyridoxal 5'-phosphotransferase (rxn01807_c), EC 2.7.1.35
   ATP + PM <=> ADP + H+ + Pyridoxamine phosphate  (cytosol)
   Genes: 1423789_._3_._peg_._2773

6. O-Phospho-4-hydroxy-L-threonine:2-oxoglutarate aminotransferase (rxn03445_c), EC 2.6.1.52
   2-Oxoglutarate + 4-(Phosphonooxy)-threonine <=> L-Glutamate + 2-Oxo-3-hydroxy-4-phosphobutanoate  (cytosol)
   Genes: 1423789_._3_._peg_._1552

7. Pyridoxal 5-phosphate synthase (rxn05144_c)
   L-Glutamine + Glyceraldehyde3-phosphate + D-Ribulose5-phosphate => 3 H2O + Phosphate + Pyridoxal phosphate + L-Glutamate + H+  (cytosol)